A KEGG organism pathway
Organism: Tenebrio molitor (yellow mealworm) (Eukaryotes > Animals > Insects > Coleoptera)
The steps and any description are KEGG's general ones. This genome's genes are matched to them by orthology.
Only part of this genome's gene assignments is listed here.

Reaction sequence 1:
Step 1: beta-D-Glucose 6-phosphate => D-Glucono-1,5-lactone 6-phosphate. beta-D-Glucose 6-phosphate + NADP+ <=> D-Glucono-1,5-lactone 6-phosphate + NADPH + H+ (R02736, EC 1.1.1.363, 1.1.1.49). Catalysed by glucose-6-phosphate 1-dehydrogenase: Zw (138140116). Alternatively: beta-D-Glucose 6-phosphate + NAD+ <=> D-Glucono-1,5-lactone 6-phosphate + NADH + H+ (R10907, EC 1.1.1.363). Catalysed by glucose-6-phosphate 1-dehydrogenase: Zw.
Step 2: D-Glucono-1,5-lactone 6-phosphate => 6-Phospho-D-gluconate. D-Glucono-1,5-lactone 6-phosphate + H2O <=> 6-Phospho-D-gluconate (R02035, EC 3.1.1.31). Catalysed by 6-phosphogluconolactonase: Pgls (138138106).
Step 3: 6-Phospho-D-gluconate => D-Ribulose 5-phosphate. 6-Phospho-D-gluconate + NADP+ <=> D-Ribulose 5-phosphate + CO2 + NADPH + H+ (R01528, EC 1.1.1.44). Catalysed by 6-phosphogluconate dehydrogenase: Pgd (138131388). Alternatively: 6-Phospho-D-gluconate + NAD+ <=> D-Ribulose 5-phosphate + CO2 + NADH + H+ (R10221, EC 1.1.1.343). Catalysed by 6-phosphogluconate dehydrogenase: Pgd.
Step 4: D-Ribulose 5-phosphate <=> D-Xylulose 5-phosphate (R01529, EC 5.1.3.1). Catalysed by ribulose-phosphate 3-epimerase: Rpe (138136825).
Step 5: From the product of step 3: D-Ribulose 5-phosphate <=> D-Ribose 5-phosphate. D-Ribose 5-phosphate <=> D-Ribulose 5-phosphate (R01056, EC 5.3.1.6). Catalysed by ribose 5-phosphate isomerase A: Rpi (138133233).
Step 6: D-Ribose 5-phosphate + D-Xylulose 5-phosphate <=> Sedoheptulose 7-phosphate + D-Glyceraldehyde 3-phosphate. Sedoheptulose 7-phosphate + D-Glyceraldehyde 3-phosphate <=> D-Ribose 5-phosphate + D-Xylulose 5-phosphate (R01641, EC 2.2.1.1). Catalysed by transketolase: 138140202.
Step 7: Sedoheptulose 7-phosphate + D-Glyceraldehyde 3-phosphate <=> D-Erythrose 4-phosphate + D-Fructose 6-phosphate (R08575, EC 2.2.1.2). Catalysed by transaldolase: Taldo (138134623).
Step 8: D-Erythrose 4-phosphate + D-Xylulose 5-phosphate <=> D-Fructose 6-phosphate + D-Glyceraldehyde 3-phosphate. D-Fructose 6-phosphate + D-Glyceraldehyde 3-phosphate <=> D-Erythrose 4-phosphate + D-Xylulose 5-phosphate (R01067, EC 2.2.1.1). Catalysed by transketolase: 138140202.
Step 9: D-Fructose 6-phosphate <=> alpha-D-Glucose 6-phosphate. alpha-D-Glucose 6-phosphate <=> D-Fructose 6-phosphate (R13199, EC 5.3.1.9). Catalysed by glucose-6-phosphate isomerase: Pgi (138124301).
Step 10: alpha-D-Glucose 6-phosphate <=> beta-D-Glucose 6-phosphate (R02739, EC 5.3.1.9). Catalysed by glucose-6-phosphate isomerase: Pgi.

Reaction sequence 2 (genes listed for only part of it):
Step 1: alpha-D-Glucose => alpha-D-Glucose 6-phosphate. Reaction R01786 or R02189 or R09085.
Step 2: alpha-D-Glucose 6-phosphate <=> D-Fructose 6-phosphate. Reaction R13199 (Pgi), as in step 9 of reaction sequence 1.
Step 3: D-Fructose 6-phosphate => D-Fructose 1,6-bisphosphate. ATP + D-Fructose 6-phosphate <=> ADP + D-Fructose 1,6-bisphosphate (R00756, EC 2.7.1.11). Catalysed by 6-phosphofructokinase 1: Pfk (138131527).
Step 4: D-Fructose 1,6-bisphosphate <=> Glycerone phosphate + D-Glyceraldehyde 3-phosphate (R01068, EC 4.1.2.13). Catalysed by fructose-bisphosphate aldolase, class I: Ald1 (138128943).
Step 5: Glycerone phosphate <=> D-Glyceraldehyde 3-phosphate. D-Glyceraldehyde 3-phosphate <=> Glycerone phosphate (R01015, EC 5.3.1.1). Catalysed by triosephosphate isomerase (TIM): Tpi (138133787).
Step 6: D-Glyceraldehyde 3-phosphate <=> 3-Phospho-D-glyceroyl phosphate. Reaction R01061 or R01063.
Step 7: 3-Phospho-D-glyceroyl phosphate <=> 3-Phospho-D-glycerate. ATP + 3-Phospho-D-glycerate <=> ADP + 3-Phospho-D-glyceroyl phosphate (R01512, EC 2.7.2.3). Catalysed by phosphoglycerate kinase: Pgk (138127910).
Step 8: 3-Phospho-D-glycerate <=> 2-Phospho-D-glycerate. 2-Phospho-D-glycerate <=> 3-Phospho-D-glycerate (R01518, EC 5.4.2.11). Catalysed by 2,3-bisphosphoglycerate-dependent phosphoglycerate mutase: 138140495.
Step 9: 2-Phospho-D-glycerate <=> Phosphoenolpyruvate. 2-Phospho-D-glycerate <=> Phosphoenolpyruvate + H2O (R00658, EC 4.2.1.11). Catalysed by enolase 1/2/3: Eno (138125289).
Step 10: Phosphoenolpyruvate => Pyruvate. Reaction R00200.

Reaction sequence 3:
Step 1: Propanoyl-CoA => Propenoyl-CoA. Electron-transferring flavoprotein + Propanoyl-CoA <=> Reduced electron-transferring flavoprotein + Propenoyl-CoA (R04432, EC 1.3.8.1). Catalysed by butyryl-CoA dehydrogenase: Arc42 (138127668), 138138379. Alternatively: Propanoyl-CoA + Oxygen <=> Propenoyl-CoA + Hydrogen peroxide (R12356, EC 1.3.3.6). Catalysed by acyl-CoA oxidase: 138126181.
Step 2: Propenoyl-CoA => 3-Hydroxypropionyl-CoA. 3-Hydroxypropionyl-CoA <=> Propenoyl-CoA + H2O (R03045, EC 4.2.1.17). Catalysed by enoyl-CoA hydratase: Echs1 (138138006).
Step 3: 3-Hydroxypropionyl-CoA => 3-Hydroxypropanoate. 3-Hydroxypropanoate + CoA <=> 3-Hydroxypropionyl-CoA + H2O (R03158, EC 3.1.2.4). Catalysed by 3-hydroxyisobutyryl-CoA hydrolase: Hibch (138137193).
Step 4: 3-Hydroxypropanoate => 3-Oxopropanoate. 3-Hydroxypropanoate + NAD+ <=> 3-Oxopropanoate + NADH + H+ (R01608, EC 1.1.1.59). Catalysed by 3-hydroxyisobutyrate/3-hydroxypropionate dehydrogenase: 138123632.
Step 5: 3-Oxopropanoate => Acetyl-CoA. 3-Oxopropanoate + CoA + NAD+ <=> Acetyl-CoA + CO2 + NADH + H+ (R00705, EC 1.2.1.18, 1.2.1.27). Catalysed by malonate-semialdehyde dehydrogenase (acetylating) / methylmalonate-semialdehyde dehydrogenase: 138134228. Alternatively: 3-Oxopropanoate + CoA + NADP+ <=> Acetyl-CoA + CO2 + NADPH + H+ (R00706, EC 1.2.1.18). Catalysed by malonate-semialdehyde dehydrogenase (acetylating) / methylmalonate-semialdehyde dehydrogenase: 138134228.

Reaction sequence 4:
Step 1: 2-Oxoglutarate + Enzyme N6-(lipoyl)lysine => [Dihydrolipoyllysine-residue succinyltransferase] S-succinyldihydrolipoyllysine. 2-Oxoglutarate + Thiamin diphosphate <=> 3-Carboxy-1-hydroxypropyl-ThPP + CO2 (R00621, EC 1.2.4.2). Catalysed by 2-oxoglutarate dehydrogenase E1 component: 138132077. Then: 3-Carboxy-1-hydroxypropyl-ThPP + Enzyme N6-(lipoyl)lysine <=> [Dihydrolipoyllysine-residue succinyltransferase] S-succinyldihydrolipoyllysine + Thiamin diphosphate (R03316, EC 1.2.4.2). Catalysed by 2-oxoglutarate dehydrogenase E1 component: 138132077. Alternatively: 2-Oxoglutarate + Enzyme N6-(lipoyl)lysine <=> [Dihydrolipoyllysine-residue succinyltransferase] S-succinyldihydrolipoyllysine + CO2 (R01700, EC 1.2.4.2). Catalysed by 2-oxoglutarate dehydrogenase E1 component: 138132077.
Step 2: [Dihydrolipoyllysine-residue succinyltransferase] S-succinyldihydrolipoyllysine => Succinyl-CoA + Enzyme N6-(dihydrolipoyl)lysine. Succinyl-CoA + Enzyme N6-(dihydrolipoyl)lysine <=> CoA + [Dihydrolipoyllysine-residue succinyltransferase] S-succinyldihydrolipoyllysine (R02570, EC 2.3.1.61). Catalysed by 2-oxoglutarate dehydrogenase E2 component (dihydrolipoamide succinyltransferase): 138123214.
Step 3: Enzyme N6-(dihydrolipoyl)lysine => Enzyme N6-(lipoyl)lysine. Enzyme N6-(dihydrolipoyl)lysine + NAD+ <=> Enzyme N6-(lipoyl)lysine + NADH + H+ (R07618, EC 1.8.1.4). Catalysed by dihydrolipoyl dehydrogenase: 138125443.
Step 4: Succinyl-CoA <=> Succinate. GTP + Succinate + CoA <=> GDP + Orthophosphate + Succinyl-CoA (R00432, EC 6.2.1.4). Catalysed by succinyl-CoA synthetase alpha subunit: 138122792, Scsalpha1 (138139865); succinyl-CoA synthetase beta subunit: ScsbetaA (138130144), ScsbetaG (138139975). Alternatively: ITP + Succinate + CoA <=> IDP + Orthophosphate + Succinyl-CoA (R00727, EC 6.2.1.4). Catalysed by succinyl-CoA synthetase alpha subunit: 138122792, Scsalpha1; succinyl-CoA synthetase beta subunit: ScsbetaA, ScsbetaG.
Step 5: Succinate <=> Fumarate. Quinone + Succinate <=> Hydroquinone + Fumarate (R02164, EC 1.3.5.1). Catalysed by succinate dehydrogenase (ubiquinone) flavoprotein subunit: 138134039, SdhA (138139126); succinate dehydrogenase (ubiquinone) iron-sulfur subunit: SdhB (138125299), 138130859; succinate dehydrogenase (ubiquinone) cytochrome b560 subunit: 138135191; succinate dehydrogenase (ubiquinone) membrane anchor subunit: SdhD (138123030).
Step 6: Fumarate <=> (S)-Malate. (S)-Malate <=> Fumarate + H2O (R01082, EC 4.2.1.2). Catalysed by fumarate hydratase, class II: 138131221.
Step 7: (S)-Malate <=> Oxaloacetate. (S)-Malate + NAD+ <=> Oxaloacetate + NADH + H+ (R00342, EC 1.1.1.37). Catalysed by malate dehydrogenase: Mdh1 (138133878); malate dehydrogenase: 138132962.

Reaction sequence 5:
Step 1: Glycine + Lipoylprotein <=> [Protein]-S8-aminomethyldihydrolipoyllysine + CO2 (R03425, EC 1.4.4.2). Catalysed by glycine cleavage system P protein (glycine dehydrogenase): 138127062.
Step 2: [Protein]-S8-aminomethyldihydrolipoyllysine + Tetrahydrofolate <=> Dihydrolipoylprotein + 5,10-Methylenetetrahydrofolate + Ammonia (R04125, EC 2.1.2.10). Catalysed by glycine cleavage system T protein (aminomethyltransferase): 138129839.
Step 3: Dihydrolipoylprotein => Lipoylprotein. Dihydrolipoylprotein + NAD+ <=> Lipoylprotein + NADH + H+ (R03815, EC 1.8.1.4). Catalysed by dihydrolipoyl dehydrogenase: 138125443.
Step 4: From the substrate of step 2: Glycine + Tetrahydrofolate => Ammonia + 5,10-Methylenetetrahydrofolate. Glycine + Tetrahydrofolate + NAD+ <=> 5,10-Methylenetetrahydrofolate + Ammonia + CO2 + NADH + H+ (R01221, EC 1.4.1.27). Catalysed by glycine cleavage system P protein (glycine dehydrogenase): 138127062; dihydrolipoyl dehydrogenase: 138125443; glycine cleavage system T protein (aminomethyltransferase): 138129839; glycine cleavage system H protein: ppl (138123325).

Reaction sequence 6:
Step 1: 3-Phospho-D-glycerate => 3-Phosphonooxypyruvate. 3-Phospho-D-glycerate + NAD+ <=> 3-Phosphonooxypyruvate + NADH + H+ (R01513, EC 1.1.1.95). Catalysed by D-3-phosphoglycerate dehydrogenase / 2-oxoglutarate reductase: 138130912.
Step 2: 3-Phosphonooxypyruvate => O-Phospho-L-serine. O-Phospho-L-serine + 2-Oxoglutarate <=> 3-Phosphonooxypyruvate + L-Glutamate (R04173, EC 2.6.1.52). Catalysed by phosphoserine aminotransferase: 138134388.
Step 3: O-Phospho-L-serine => L-Serine. O-Phospho-L-serine + H2O <=> L-Serine + Orthophosphate (R00582, EC 3.1.3.3). Catalysed by phosphoserine phosphatase: aay (138133288).

Reaction sequence 7 (genes listed for only part of it):
Step 1: Oxaloacetate + Acetyl-CoA <=> Citrate. Citrate + CoA <=> Acetyl-CoA + H2O + Oxaloacetate (R00351, EC 2.3.3.1). Catalysed by citrate synthase: 138131445.
Step 2: Citrate => Isocitrate. Reaction R01325 then R01900 or R01324.
Step 3: Isocitrate <=> 2-Oxoglutarate. Isocitrate + NAD+ <=> 2-Oxoglutarate + CO2 + NADH + H+ (R00709, EC 1.1.1.41). Catalysed by isocitrate dehydrogenase (NAD+): Idh3b (138125798), 138132089.

Reaction sequence 8 (genes listed for only part of it):
Step 1: CO2 + D-Ribulose 1,5-bisphosphate => 3-Phospho-D-glycerate. Reaction R00024.
Step 2: 3-Phospho-D-glycerate <=> 3-Phospho-D-glyceroyl phosphate. Reaction R01512 (Pgk), as in step 7 of reaction sequence 2.
Step 3: 3-Phospho-D-glyceroyl phosphate <=> D-Glyceraldehyde 3-phosphate. Reaction R01061 or R01063.
Step 4: D-Glyceraldehyde 3-phosphate <=> Glycerone phosphate. Reaction R01015 (Tpi), as in step 5 of reaction sequence 2.
Step 5: D-Glyceraldehyde 3-phosphate + Glycerone phosphate <=> D-Fructose 1,6-bisphosphate. Reaction R01068 (Ald1), as in step 4 of reaction sequence 2.
Step 6: D-Fructose 1,6-bisphosphate => D-Fructose 6-phosphate. D-Fructose 1,6-bisphosphate + H2O <=> D-Fructose 6-phosphate + Orthophosphate (R00762, EC 3.1.3.11). Catalysed by fructose-1,6-bisphosphatase I: 138131858, fbp (138134816).
Step 7: D-Fructose 6-phosphate + D-Glyceraldehyde 3-phosphate <=> D-Erythrose 4-phosphate + D-Xylulose 5-phosphate. Reaction R01067 (138140202), as in step 8 of reaction sequence 1.
Step 8: D-Erythrose 4-phosphate + Glycerone phosphate => Sedoheptulose 1,7-bisphosphate. Sedoheptulose 1,7-bisphosphate <=> Glycerone phosphate + D-Erythrose 4-phosphate (R01829, EC 4.1.2.13). Catalysed by fructose-bisphosphate aldolase, class I: Ald1.
Step 9: From the product of step 7: D-Erythrose 4-phosphate + D-Fructose 6-phosphate <=> Sedoheptulose 7-phosphate + D-Glyceraldehyde 3-phosphate. Reaction R08575 (Taldo), as in step 7 of reaction sequence 1.
Step 10: From the product of step 8: Sedoheptulose 1,7-bisphosphate => Sedoheptulose 7-phosphate. Reaction R01845.
Step 11: Sedoheptulose 7-phosphate + D-Glyceraldehyde 3-phosphate <=> D-Ribose 5-phosphate + D-Xylulose 5-phosphate. Reaction R01641 (138140202), as in step 6 of reaction sequence 1.
Step 12: D-Ribose 5-phosphate <=> D-Ribulose 5-phosphate. Reaction R01056 (Rpi), as in step 5 of reaction sequence 1.
Step 13: From the product of step 11: D-Xylulose 5-phosphate <=> D-Ribulose 5-phosphate. Reaction R01529 (Rpe), as in step 4 of reaction sequence 1.
Step 14: D-Ribulose 5-phosphate => D-Ribulose 1,5-bisphosphate. Reaction R01523.

Reaction sequence 9 (genes listed for only part of it):
Step 1: D-Ribulose 1,5-bisphosphate => 2-Phosphoglycolate + 3-Phospho-D-glycerate. Reaction R03140.
Step 2: 2-Phosphoglycolate => Glycolate. 2-Phosphoglycolate + H2O <=> Glycolate + Orthophosphate (R01334, EC 3.1.3.18). Catalysed by phosphoglycolate phosphatase: 138133458.
Step 3: Glycolate + Oxygen <=> Glyoxylate + Hydrogen peroxide (R00475, EC 1.1.3.15). Catalysed by (S)-2-hydroxy-acid oxidase: Hao (138130474).
Step 4: Hydrogen peroxide => Oxygen. 2 Hydrogen peroxide <=> Oxygen + 2 H2O (R00009, EC 1.11.1.6). Catalysed by catalase: Cat (138122713), 138136733.
Step 5: From the product of step 3: Glyoxylate + L-Glutamate => 2-Oxoglutarate + Glycine. Glycine + 2-Oxoglutarate <=> Glyoxylate + L-Glutamate (R00372, EC 2.6.1.44). Catalysed by alanine-glyoxylate transaminase / (R)-3-amino-2-methylpropionate-pyruvate transaminase: 138122195; alanine-glyoxylate transaminase / serine-glyoxylate transaminase / serine-pyruvate transaminase: 138126211, 138126213, 138126652, 138137787.
* Alternative to step 5: Glyoxylate => Glycine. L-Alanine + Glyoxylate <=> Pyruvate + Glycine (R00369, EC 2.6.1.44). Catalysed by alanine-glyoxylate transaminase / (R)-3-amino-2-methylpropionate-pyruvate transaminase: 138122195; alanine-glyoxylate transaminase / serine-glyoxylate transaminase / serine-pyruvate transaminase: 138126211, 138126213, 138126652, 138137787.
Step 6: Glycine => L-Serine. 5,10-Methylenetetrahydrofolate + Glycine + H2O <=> Tetrahydrofolate + L-Serine (R00945, EC 2.1.2.1). Catalysed by glycine hydroxymethyltransferase: Shmt (138138946).
Step 7: L-Serine + Glyoxylate <=> Hydroxypyruvate + Glycine (R00588, EC 2.6.1.45). Catalysed by alanine-glyoxylate transaminase / serine-glyoxylate transaminase / serine-pyruvate transaminase: 138126211, 138126213, 138126652, 138137787.
Step 8: Hydroxypyruvate => D-Glycerate. Reaction R01388 or R01392.
Step 9: D-Glycerate => 3-Phospho-D-glycerate. Reaction R01514.
Step 10: From the product of step 7: Glycine => Ammonia. Reaction R01221 (138127062, 138125443, 138129839, ppl), as in step 4 of reaction sequence 5.

Further reactions:
* Propanoyl-CoA => (S)-Methylmalonyl-CoA. ATP + Propanoyl-CoA + HCO3- <=> ADP + Orthophosphate + (S)-Methylmalonyl-CoA (R01859, EC 6.4.1.3). Catalysed by propionyl-CoA carboxylase alpha subunit: 138130506; propionyl-CoA carboxylase beta subunit: 138131587.
* Crotonoyl-CoA <=> (S)-3-Hydroxybutanoyl-CoA. (S)-3-Hydroxybutanoyl-CoA <=> Crotonoyl-CoA + H2O (R03026, EC 4.2.1.17). Catalysed by enoyl-CoA hydratase: Echs1.
* Acetoacetyl-CoA <=> Acetyl-CoA. 2 Acetyl-CoA <=> CoA + Acetoacetyl-CoA (R00238, EC 2.3.1.9). Catalysed by acetyl-CoA C-acetyltransferase: Acat1 (138135605), Acat2 (138139987).
* Pyruvate => Oxaloacetate. ATP + Pyruvate + HCO3- <=> ADP + Orthophosphate + Oxaloacetate (R00344, EC 6.4.1.1). Catalysed by pyruvate carboxylase: PCB (138133367).
* D-Glycerate => 2-Phospho-D-glycerate. D-Glycerate + ATP <=> 2-Phospho-D-glycerate + ADP (R08572, EC 2.7.1.165). Catalysed by glycerate 2-kinase: 138133427.
* Oxaloacetate <=> L-Aspartate. L-Aspartate + 2-Oxoglutarate <=> Oxaloacetate + L-Glutamate (R00355, EC 2.6.1.1). Catalysed by aspartate aminotransferase, cytoplasmic: 138132215; aspartate aminotransferase, mitochondrial: Got2 (138130642).
* Pyruvate <=> L-Alanine. L-Alanine + 2-Oxoglutarate <=> Pyruvate + L-Glutamate (R00258, EC 2.6.1.2). Catalysed by alanine transaminase: 138141363.
* Acetate => Acetyl-CoA. ATP + Acetate + CoA <=> AMP + Diphosphate + Acetyl-CoA (R00235, EC 6.2.1.1). Catalysed by acetyl-CoA synthetase: AcCoAS (138123123).
* (S)-Malate <=> Pyruvate + CO2. (S)-Malate + NADP+ <=> Pyruvate + CO2 + NADPH + H+ (R00216, EC 1.1.1.40). Catalysed by malate dehydrogenase (oxaloacetate-decarboxylating)(NADP+): Men (138135698), Men-b (138135699).
* D-Ribose 5-phosphate <=> 5-Phospho-alpha-D-ribose 1-diphosphate. ATP + D-Ribose 5-phosphate <=> AMP + 5-Phospho-alpha-D-ribose 1-diphosphate (R01049, EC 2.7.6.1). Catalysed by ribose-phosphate pyrophosphokinase: Prps (138122121).
* Pyruvate => Acetyl-CoA. Pyruvate + CoA + NAD+ <=> Acetyl-CoA + CO2 + NADH + H+ (R00209, EC 1.2.1.104). Catalysed by pyruvate dehydrogenase E1 component subunit beta: Pdhb (138137321); dihydrolipoyl dehydrogenase: 138125443; pyruvate dehydrogenase E2 component (dihydrolipoyllysine-residue acetyltransferase): muc (138138374).
* Butanoyl-CoA => Crotonoyl-CoA. Butanoyl-CoA + FAD <=> FADH2 + Crotonoyl-CoA (R01175, EC 1.3.3.6, 1.3.8.1). Catalysed by acyl-CoA oxidase: 138126181; butyryl-CoA dehydrogenase: Arc42, 138138379.
* 2-Oxoglutarate => Succinyl-CoA. 2-Oxoglutarate + CoA + NAD+ <=> Succinyl-CoA + CO2 + NADH + H+ (R08549, EC 1.2.1.105). Catalysed by 2-oxoglutarate dehydrogenase E1 component: 138132077; dihydrolipoyl dehydrogenase: 138125443; 2-oxoglutarate dehydrogenase E2 component (dihydrolipoamide succinyltransferase): 138123214.
* alpha-D-Glucose 6-phosphate <=> beta-D-Fructose 6-phosphate (R02740, EC 5.3.1.9). Catalysed by glucose-6-phosphate isomerase: Pgi.
* L-Serine => Ammonia + Pyruvate. L-Serine <=> Pyruvate + Ammonia (R00220, EC 4.3.1.19). Catalysed by threonine dehydratase: Srr (138124519).
* Formaldehyde => Formate. S-Formylglutathione + H2O <=> Formate + Glutathione (R00527, EC 3.1.2.12). Catalysed by S-formylglutathione hydrolase: 138131202.
* Formaldehyde => Formate. S-(Hydroxymethyl)glutathione + NAD+ <=> S-Formylglutathione + NADH + H+ (R06983, EC 1.1.1.284). Catalysed by S-(hydroxymethyl)glutathione dehydrogenase / alcohol dehydrogenase: Fdh (138134682).

This pathway is Carbon metabolism - Tenebrio molitor (yellow mealworm).
KEGG pathway tmol01200
Class: Pathway map

Carbon metabolism is the most basic aspect of life. This map presents an overall view of central carbon metabolism, where the number of carbons is shown for each compound denoted by a circle, excluding a cofactor (CoA, CoM, THF, or THMPT) that is replaced by an asterisk. The map contains carbon utilization pathways of glycolysis (map00010), pentose phosphate pathway (map00030), and citrate cycle (map00020), and six known carbon fixation pathways (map00710 and map00720) as well as some pathways of methane metabolism (map00680). The six carbon fixation pathways are: (1) reductive pentose phosphate cycle (Calvin cycle) in plants and cyanobacteria that perform oxygenic photosynthesis, (2) reductive citrate cycle in photosynthetic green sulfur bacteria and some chemolithoautotrophs, (3) 3-hydroxypropionate bi-cycle in photosynthetic green nonsulfur bacteria, two variants of 4-hydroxybutyrate pathways in Crenarchaeota called (4) hydroxypropionate-hydroxybutyrate cycle and (5) dicarboxylate-hydroxybutyrate cycle, and (6) reductive acetyl-CoA pathway in methanogenic bacteria.

Modules complete in this genome:
* Serine biosynthesis, glycerate-3P => serine (M00020)
* Citrate cycle, first carbon oxidation, oxaloacetate => 2-oxoglutarate (M00010)
* Citrate cycle, second carbon oxidation, 2-oxoglutarate => oxaloacetate (M00011)
* Glycolysis, core module involving three-carbon compounds (M00002)
* Pentose phosphate pathway (Pentose phosphate cycle) (M00004)
* PRPP biosynthesis, ribose-5P => PRPP (M00005)
* Pentose phosphate pathway, oxidative phase, glucose-6P => ribulose-5P (M00006)
* Glycolysis (Embden-Meyerhof pathway), glucose => pyruvate (M00001)
* Pentose phosphate pathway, non-oxidative phase, fructose-6P => ribose-5P (M00007)
* Malonate semialdehyde pathway, propanoyl-CoA => acetyl-CoA (M00013)
* Glycine cleavage system (M00621)
